Cardiolipin Biosynthesis CL(a-13:0/a-13:0/i-14:0/18:2(9Z,11Z))[rac] (SMP0588906)

Organism: Rattus norvegicus
Category: Metabolite Pathway / Metabolic
Propagated by homology from SMP0356300

Description:
Cardiolipin (CL) is an important component of the inner mitochondrial membrane where it constitutes about 20% of the total lipid composition. It is essential for the optimal function of numerous enzymes that are involved in mitochondrial energy metabolism (Wikipedia). Cardiolipin biosynthesis occurs mainly in the mitochondria, but there also exists an alternative synthesis route for CDP-diacylglycerol that takes place in the endoplasmic reticulum. This second route may supplement this pathway. All membrane-localized enzymes are coloured dark green in the image. First, dihydroxyacetone phosphate (or glycerone phosphate) from glycolysis is used by the cytosolic enzyme glycerol-3-phosphate dehydrogenase [NAD(+)] to synthesize sn-glycerol 3-phosphate. Second, the mitochondrial outer membrane enzyme glycerol-3-phosphate acyltransferase esterifies an acyl-group to the sn-1 position of sn-glycerol 3-phosphate to form 1-acyl-sn-glycerol 3-phosphate (lysophosphatidic acid or LPA). Third, the enzyme 1-acyl-sn-glycerol-3-phosphate acyltransferase converts LPA into phosphatidic acid (PA or 1,2-diacyl-sn-glycerol 3-phosphate) by esterifying an acyl-group to the sn-2 position of the glycerol backbone. PA is then transferred to the inner mitochondrial membrane to continue cardiolipin synthesis. Fourth, magnesium-dependent phosphatidate cytidylyltransferase catalyzes the conversion of PA into CDP-diacylglycerol. Fifth, CDP-diacylglycerol--glycerol-3-phosphate 3-phosphatidyltransferase synthesizes phosphatidylglycerophosphate (PGP). Sixth, phosphatidylglycerophosphatase and protein-tyrosine phosphatase dephosphorylates PGP to form phosphatidylglycerol (PG). Last, cardiolipin synthase catalyzes the synthesis of cardiolipin by transferring a phosphatidyl group from a second CDP-diacylglycerol to PG. It requires a divalent metal cation cofactor.

References:
PMID 15057822, PMID 22673903, PMID 15489334, PMID 15632090